One subsystem of Alcanivorax-pacificus (paromita98/RECONSTRUCTION-OF-GENOME-SCALE-METABOLIC-MODEL), a genome-scale metabolic model of Isoalcanivorax pacificus: 3 reactions and 2 genes.

- L-Glutamine + D-fructose-6-phosphate <-> L-Glutamate + D-Glucosamine phosphate in the cytosol. L-glutamine:D-fructose-6-phosphate isomerase (deaminating) (EC 2.6.1.16, 5.3.1.19), encoded by NZ_CP004387_1_4084474_4082651. KEGG R00768; MetaNetX MNXR106675.
- L-Glutamine + 6-O-phosphonato-beta-D-fructofuranose <-> L-Glutamate + D-Glucosamine phosphate in the cytosol. L-glutamine:D-fructose-6-phosphate isomerase (deaminating) (EC 2.6.1.16, 5.3.1.19), encoded by NZ_CP004387_1_4084474_4082651.
- D-Glucosamine1-phosphate <-> D-Glucosamine phosphate in the cytosol. D-Glucosamine 1-phosphate 1,6-phosphomutase (EC 5.4.2.10), encoded by NZ_CP004387_1_3705878_3704544. KEGG R02060; MetaNetX MNXR102526.

Genes: NZ_CP004387_1_4084474_4082651, NZ_CP004387_1_3705878_3704544

Subsystem: CMP-legionaminate biosynthesis I